AGORA2 Streptococcus agalactiae BSU454: genome-scale metabolic model of Streptococcus agalactiae BSU454 (version 2.01)
AGORA2 reconstructs the metabolism of human-associated microbes: drafts from KBase/ModelSEED refined with the DEMETER pipeline (Heinken et al. 2023, PMID 36658342).

The model has 2173 reactions, 1961 metabolites and 886 genes. Metabolites by compartment: cytosol 1503, extracellular space 458.

Subsystems (reactions, genes):
- Exchange/demand reaction: 472, 121
- Transport, extracellular: 464, 133
- Drug metabolism: 171, 2
- Glycerophospholipid metabolism: 130, 40
- Fatty acid synthesis: 120, 9
- Nucleotide interconversion: 70, 49
- Cell wall biosynthesis: 61, 35
- Glycolysis/gluconeogenesis: 34, 48
- Folate metabolism: 28, 27
- Xenobiotics metabolism: 26, 21
- Methionine and cysteine metabolism: 23, 29
- Pyruvate metabolism: 23, 38
- Pyrimidine synthesis: 22, 20
- Starch and sucrose metabolism: 19, 12
- Arginine and proline metabolism: 18, 27
- Ubiquinone and other terpenoid-quinone biosynthesis: 18, 3
- Aminosugar metabolism: 18, 24
- Peptide metabolism: 18, 2
- Fructose and mannose metabolism: 17, 28
- Glycine, serine, alanine, and threonine metabolism: 16, 17
- Flavonoid, isoflavonoid, and polyphenol metabolism: 16, 12
- Pentose and glucuronate interconversions: 15, 20
- Purine catabolism: 14, 16
- Pentose phosphate pathway: 14, 25
- NAD metabolism: 14, 16
- Vitamin B2 metabolism: 13, 15
- Histidine metabolism: 13, 5
- Reactions with no subsystem: 13, 18
- Pyrimidine catabolism: 12, 12
- Valine, leucine, and isoleucine metabolism: 12, 6
- Fatty acid oxidation: 11, 11
- Purine synthesis: 11, 11
- Phenylalanine metabolism: 11, 15
- CoA synthesis: 10, 11
- Propanoate metabolism: 10, 18
- Vitamin B12 metabolism: 10, 0
- Thiamine metabolism: 10, 18
- Terpenoid backbone biosynthesis: 9, 7
- Alanine and aspartate metabolism: 8, 8
- Galactose metabolism: 8, 12
- Miscellaneous: 8, 11
- Vitamin B6 metabolism: 7, 6
- Beta-alanine metabolism: 7, 11
- Heme synthesis: 7, 1
- Squalene and cholesterol synthesis: 7, 14
- Tryptophan metabolism: 6, 6
- Glyoxylate and dicarboxylate metabolism: 6, 7
- Inositol phosphate metabolism: 6, 5
- Plant polysaccharide degradation: 5, 4
- Lysine metabolism: 5, 4
- Butanoate metabolism: 5, 10
- Sulfur metabolism: 5, 11
- Glutamate metabolism: 5, 5
- Glutathione metabolism: 5, 6
- Urea cycle: 5, 6
- Nucleotide salvage pathway: 4, 8
- Nucleotide sugar metabolism: 4, 9
- Tetrahydrobiopterin metabolism: 4, 4
- Cholesterol metabolism: 4, 3
- O-glycan degradation: 4, 1
- Vitamin A metabolism: 4, 6
- Tyrosine metabolism: 3, 9
- Bile acid metabolism: 3, 5
- Geraniol degradation: 3, 5
- Fatty acid biosynthesis: 3, 1
- Benzoate degradation: 2, 3
- Zeatin biosynthesis: 2, 2
- Toluene degradation: 2, 2
- N-glycan degradation: 2, 1
- Ascorbate and aldarate metabolism: 2, 4
- Biotin metabolism: 2, 5
- Atrazine degradation: 2, 4
- C5-branched dibasic acid metabolism: 2, 4
- tRNA Charging: 2, 1
- Bile acid synthesis: 2, 4
- Lipopolysaccharide biosynthesis: 2, 3
- Histone phosphorylation: 2, 4
- Limonene and pinene degradation: 2, 2
- Unassigned: 2, 6
- Selenoamino acid metabolism: 2, 4
- ROS detoxification: 2, 2
- Taurine and hypotaurine metabolism: 2, 5
- Others: 2, 5
- Carbon fixation pathways in prokaryotes: 1, 1
- Steroid metabolism: 1, 1
- Sphingolipid metabolism: 1, 2
- Biosynthesis of siderophore group nonribosomal peptides: 1, 3
- Primary amine metabolism: 1, 3
- Citric acid cycle: 1, 2
- Cyanoamino acid metabolism: 1, 3
- Oxidative phosphorylation: 1, 2
- Lipoate metabolism: 1, 2
- CoA catabolism: 1, 1